AGORA2 Campylobacter jejuni subsp jejuni 55037: Methane metabolism
Organism: Campylobacter jejuni subsp jejuni 55037
3 reactions and 2 genes.

reaction | equation | compartment | EC | gene rule | PMID
alpha,beta-Dihydroxyethyl-TPP:formaldehyde glycolaldehydetransferase | alpha,beta-Dihydroxyethyl-ThDP + formaldehyde <-> glycerone + H+ + Thiamine diphosphate | cytosol | - | WP_002876899.1 | -
D-Xylulose-5-phosphate:formaldehyde glycolaldehydetransferase | formaldehyde + D-xylulose 5-phosphate(2-) <-> glycerone + Glyceraldehyde 3-phosphate | cytosol | - | WP_002876899.1 | -
5,10-Methylenetetrahydromethanopterin: NADP+ Oxidoreductase | 5,10-Methylenetetrahydromethanopterin + NADP+ <-> 5,10-Methenyl-5,6,7,8-tetrahydromethanopterin + NADPH | cytosol | - | WP_002867052.1 | -

Genes: WP_002876899.1, WP_002867052.1